Path2Models BMID000000141669: Tropane, piperidine and pyridine alkaloid biosynthesis
Organism: Geobacillus thermoglucosidasius (strain C56-YS93)
4 reactions and 7 genes.
The model assigns no subsystems; reactions are grouped by the KEGG pathway of their KEGG reaction, so a group may be only a fragment of its pathway. Arrows are two-way because the pipeline did not curate directions.

reaction | equation | compartment | EC | gene rule | PMID
MNXR32168_i: L-Phenylalanine:2-oxoglutarate aminotransferase | 2-oxoglutarate + L-phenylalanine ⇌ keto-phenylpyruvate + L-glutamate | intracellular | 2.6.1.1, 2.6.1.24, 2.6.1.42, 2.6.1.5, 2.6.1.57, 2.6.1.58, 2.6.1.60, 2.6.1.7, 2.6.1.9 | Geoth_1472 or Geoth_1498 or Geoth_1594 or MetaCyc_GHH3_645_MONOMER or MetaCyc_GHH3_1535_MONOMER or MetaCyc_GHH3_2933_MONOMER | -
MNXR8072_i: L-phenylalanine:pyruvate aminotransferase | pyruvate + L-phenylalanine ⇌ keto-phenylpyruvate + L-alanine zwitterion | intracellular | 2.6.1.58 | Geoth_1472 or Geoth_1498 or Geoth_1594 | -
MNXR7284_i: L-Lysine:NAD+ 6-oxidoreductase (deaminating) | H2O + L-lysinium(1+) + NAD(+) ⇌ H(+) + NADH(2-) + NH4(+) + allysine zwitterion | intracellular | 1.4.1.18 | MetaCyc_GHH3_3566_MONOMER | -
MNXR317_i: (S)-2-Amino-6-oxohexanoate hydro-lyase (spontaneous) | H(+) + H2O + L-1-piperideine-6-carboxylate ⇌ allysine zwitterion | intracellular | 1.4.1.18 | - | -

Genes: Geoth_1472, Geoth_1498, Geoth_1594, MetaCyc_GHH3_645_MONOMER, MetaCyc_GHH3_1535_MONOMER, MetaCyc_GHH3_2933_MONOMER, MetaCyc_GHH3_3566_MONOMER